Pathway: Biosynthesis of type II polyketide backbone - Streptomyces sp. RLB1-33
KEGG pathway strl01056
Organism: Streptomyces sp. RLB1-33 (Prokaryotes > Bacteria > Actinomycetota > Streptomyces)
Derived from the reference map by orthology, which does not show that the pathway is active here.
Class: Metabolism > Metabolism of terpenoids and polyketides

Type II polyketide backbone biosynthesis, acyl-CoA + malonyl-CoA => polyketide (module M00778, partly present)
(1) Malonyl-CoA => 3,5,7,9,11,13,15-Heptaoxo-hexadecanoyl-[acp]. 8 Malonyl-CoA + Acyl-carrier protein <=> 3,5,7,9,11,13,15-Heptaoxo-hexadecanoyl-[acp] + 8 CO2 + 8 CoA (R09258, EC 2.3.1.-). Catalysed by minimal PKS ketosynthase (KS/KS alpha): HEP84_26740; minimal PKS chain-length factor (CLF/KS beta): HEP84_26745; minimal PKS acyl carrier protein: HEP84_26750.
(2) 3,5,7,9,11,13,15-Heptaoxo-hexadecanoyl-[acp] <=> 7,9,12-Octaketide intermediate 1 (R09259). Catalysed by minimal PKS ketosynthase (KS/KS alpha): HEP84_26740; minimal PKS chain-length factor (CLF/KS beta): HEP84_26745; minimal PKS acyl carrier protein: HEP84_26750.
(3) 7,9,12-Octaketide intermediate 1 => 7,9,12-Octaketide intermediate 2. 7,9,12-Octaketide intermediate 1 + NADPH + H+ <=> 7,9,12-Octaketide intermediate 2 + NADP+ (R09262, EC 1.1.1.-). Catalysed by ketoreductase: fabG (HEP84_26755).
(4) 7,9,12-Octaketide intermediate 2 => 7,9,12-Octaketide intermediate 3. 7,9,12-Octaketide intermediate 2 <=> 7,9,12-Octaketide intermediate 3 + 2 H2O (R09265, EC 4.2.1.-). Catalysed by aromatase: HEP84_26760, HEP84_26805.
(5) 7,9,12-Octaketide intermediate 3 => Octaketide bicyclic intermediate. Reaction R09305. No gene is listed for this step.
(6) From the substrate of step 1: Malonamoyl-[acyl-carrier protein] + Malonyl-CoA => 18-Carbamoyl-3,5,7,9,11,13,15,17-octaoxooctadecanoyl-[acp]. Malonamoyl-[acyl-carrier protein] + 8 Malonyl-CoA <=> 18-Carbamoyl-3,5,7,9,11,13,15,17-octaoxooctadecanoyl-[acp] + 8 CO2 + 8 CoA (R11516, EC 2.3.1.260). Catalysed by minimal PKS ketosynthase (KS/KS alpha): HEP84_26740; minimal PKS chain-length factor (CLF/KS beta): HEP84_26745; minimal PKS acyl carrier protein: HEP84_26750.
(7) 18-Carbamoyl-3,5,7,9,11,13,15,17-octaoxooctadecanoyl-[acp] => C-9 Reduced nonaketamide. 18-Carbamoyl-3,5,7,9,11,13,15,17-octaoxooctadecanoyl-[acp] + NADPH + H+ <=> C-9 Reduced nonaketamide + NADP+ (R06642, EC 1.1.1.-). Catalysed by ketoreductase: fabG.
(8) C-9 Reduced nonaketamide => Nonaketamide monocyclic intermediate. Reaction R09187. No gene is listed for this step.
(9) Nonaketamide monocyclic intermediate => Nonaketamide tricyclic intermediate. Reaction R09188. No gene is listed for this step.
(10) From the substrate of step 6: Malonyl-CoA => 3,5,7,9,11,13,15,17,19-Nonaoxo-eicosanoyl-[acp]. 10 Malonyl-CoA + Acyl-carrier protein <=> 3,5,7,9,11,13,15,17,19-Nonaoxo-eicosanoyl-[acp] + 10 CO2 + 10 CoA (R06643, EC 2.3.1.235, 2.3.1.-). Catalysed by minimal PKS ketosynthase (KS/KS alpha): HEP84_26740; minimal PKS chain-length factor (CLF/KS beta): HEP84_26745; minimal PKS acyl carrier protein: HEP84_26750.
(11) 3,5,7,9,11,13,15,17,19-Nonaoxo-eicosanoyl-[acp] => 7,9,12-Decaketide intermediate 1. Reaction R09260. No gene is listed for this step.
(12) 7,9,12-Decaketide intermediate 1 => 7,9,12-Decaketide intermediate 2. 7,9,12-Decaketide intermediate 1 + NADPH + H+ <=> 7,9,12-Decaketide intermediate 2 + NADP+ (R09263, EC 1.1.1.-). Catalysed by ketoreductase: fabG.
(13) 7,9,12-Decaketide intermediate 2 => 7,9,12-Decaketide intermediate 3. Reaction R09266. No gene is listed for this step.
(14) 7,9,12-Decaketide intermediate 3 => Deoxynogalonate. Reaction R09325. No gene is listed for this step.
(15) From the product of step 10: 3,5,7,9,11,13,15,17,19-Nonaoxo-eicosanoyl-[acp] => 7,12-Decaketide intermediate 1. 3,5,7,9,11,13,15,17,19-Nonaoxo-eicosanoyl-[acp] <=> 7,12-Decaketide intermediate 1 + H2O (R09268, EC 4.2.1.-). Catalysed by C7-C12 aromatase (ARO/CYC): HEP84_52745.
(16) 7,12-Decaketide intermediate 1 => Decaketide tricyclic intermediate. Reaction R09350. No gene is listed for this step.
(17) From the product of step 10: 3,5,7,9,11,13,15,17,19-Nonaoxo-eicosanoyl-[acp] => 9,14-Decaketide intermediate 1. Reaction R09269. No gene is listed for this step.

Further reactions
  Acetyl-CoA + Malonyl-CoA => 3,5,7,9,11,13,15-Heptaoxo-hexadecanoyl-[acp]. Acetyl-CoA + 7 Malonyl-CoA + Acyl-carrier protein <=> 3,5,7,9,11,13,15-Heptaoxo-hexadecanoyl-[acp] + 7 CO2 + 7 CoA (R06635, EC 2.3.1.-). Catalysed by minimal PKS ketosynthase (KS/KS alpha): HEP84_26740; minimal PKS chain-length factor (CLF/KS beta): HEP84_26745; minimal PKS acyl carrier protein: HEP84_26750.
  Butanoyl-CoA + Malonyl-CoA => 3,5,7,9,11,13,15-Heptaoxo-octadecanoyl-[acp]. Butanoyl-CoA + 7 Malonyl-CoA + Acyl-carrier protein <=> 3,5,7,9,11,13,15-Heptaoxo-octadecanoyl-[acp] + 7 CO2 + 7 CoA (R06637, EC 2.3.1.-). Catalysed by minimal PKS ketosynthase (KS/KS alpha): HEP84_26740; minimal PKS chain-length factor (CLF/KS beta): HEP84_26745; minimal PKS acyl carrier protein: HEP84_26750.
  Malonyl-CoA + Propanoyl-CoA => 3,5,7,9,11,13,15,17,19-Nonaoxo-henicosanoyl-[acp]. Propanoyl-CoA + 9 Malonyl-CoA + Acyl-carrier protein <=> 3,5,7,9,11,13,15,17,19-Nonaoxo-henicosanoyl-[acp] + 9 CO2 + 9 CoA (R06644, EC 2.3.1.-). Catalysed by minimal PKS ketosynthase (KS/KS alpha): HEP84_26740; minimal PKS chain-length factor (CLF/KS beta): HEP84_26745; minimal PKS acyl carrier protein: HEP84_26750.
  Links 7,9,12-Decaketide intermediate 4 and 7,9,12-Decaketide intermediate 5. 7,9,12-Decaketide intermediate 4 + NADPH + H+ <=> 7,9,12-Decaketide intermediate 5 + NADP+ (R09264, EC 1.1.1.-). Catalysed by ketoreductase: fabG.
  Butanoyl-CoA + Malonyl-CoA => 3,5,7,9,11,13,15,17,19-Nonaoxo-docosanoyl-[acp]. Butanoyl-CoA + 9 Malonyl-CoA + Acyl-carrier protein <=> 3,5,7,9,11,13,15,17,19-Nonaoxo-docosanoyl-[acp] + 9 CO2 + 9 CoA (R06645, EC 2.3.1.-). Catalysed by minimal PKS ketosynthase (KS/KS alpha): HEP84_26740; minimal PKS chain-length factor (CLF/KS beta): HEP84_26745; minimal PKS acyl carrier protein: HEP84_26750.
